One subsystem of JX_bin_19_pep (JianfengLiu1/Biohydrogen_GEMs_iMeta), a genome-scale metabolic model of an organism or community that the file does not name: 5 reactions and 5 genes.
The model file names no subsystems; reactions are grouped by the subsystem or pathway that their identifiers have in BiGG, VMH, KEGG or MetaCyc, so a group may be only a fragment of its pathway.

- L-Alanine <=> D-Alanine in the cytosol. Alanine racemase (EC 5.1.1.1), encoded by JX_bin_19_GM000378.
- 2-Oxoglutarate + L-Alanine <=> L-Glutamate + Pyruvate in the cytosol. L-alanine transaminase (EC 2.6.1.2), encoded by JX_bin_19_GM000705.
- L-Asparagine + H2O => L-Aspartate + Ammonium in the cytosol. L-asparaginase (EC 3.5.1.1, 3.5.1.38, 3.5.5.4), encoded by JX_bin_19_GM000639.
- L-Aspartate + ATP + L-Glutamine + H2O => AMP + L-Asparagine + L-Glutamate + H+ + Diphosphate in the cytosol. Asparagine synthase (glutamine-hydrolysing) (EC 6.3.5.4), encoded by JX_bin_19_GM000175 or JX_bin_19_GM000639.
- L-Aspartate + ATP + Ammonium => AMP + L-Asparagine + H+ + Diphosphate in the cytosol. Asparagine synthetase (EC 6.3.1.1, 6.3.5.4), encoded by JX_bin_19_GM000196.

Subsystem: Alanine and Aspartate Metabolism